Cardiolipin Biosynthesis CL(i-13:0/i-22:0/i-12:0/i-20:0) (SMP0060302, PW061252)

Organism: Homo sapiens
Category: Disease

Summary
Cardiolipin (CL) is an important component of the inner mitochondrial membrane where it constitutes about 20% of the total lipid composition. It is essential for the optimal function of numerous enzymes that are involved in mitochondrial energy metabolism. (Wikipedia) Cardiolipin biosynthesis occurs mainly in the mitochondria, but there also exists an alternative synthesis route for CDP-diacylglycerol that takes place in the endoplasmic reticulum. This second route may supplement this pathway. All membrane-localized enzymes are coloured dark green in the image. First, dihydroxyacetone phosphate (or glycerone phosphate) from glycolysis is used by the cytosolic enzyme glycerol-3-phosphate dehydrogenase [NAD(+)] to synthesize sn-glycerol 3-phosphate. Second, the mitochondrial outer membrane enzyme glycerol-3-phosphate acyltransferase esterifies an acyl-group to the sn-1 position of sn-glycerol 3-phosphate to form 1-acyl-sn-glycerol 3-phosphate (lysophosphatidic acid or LPA). Third, the enzyme 1-acyl-sn-glycerol-3-phosphate acyltransferase converts LPA into phosphatidic acid (PA or 1,2-diacyl-sn-glycerol 3-phosphate) by esterifying an acyl-group to the sn-2 position of the glycerol backbone. PA is then transferred to the inner mitochondrial membrane to continue cardiolipin synthesis. Fourth, magnesium-dependent phosphatidate cytidylyltransferase catalyzes the conversion of PA into CDP-diacylglycerol. Fifth, CDP-diacylglycerol--glycerol-3-phosphate 3-phosphatidyltransferase synthesizes phosphatidylglycerophosphate (PGP). Sixth, phosphatidylglycerophosphatase and protein-tyrosine phosphatase dephosphorylates PGP to form phosphatidylglycerol (PG). Last, cardiolipin synthase catalyzes the synthesis of cardiolipin by transferring a phosphatidyl group from a second CDP-diacylglycerol to PG. It requires a divalent metal cation cofactor. Newly synthesized cardiolipins undergo remodeling, a process carried out by the enzyme tafazzin. A mutated tafazzin gene disrupts this post-synthetic remodeling and causes Barth syndrome (BTHS), an X-linked human disease (PMID: 16973164). BTHS patients seem to lack acyl specificity and consequently, many potential cardiolipin species can exist (PMID: 16226238).

Proteins
Phosphatidate cytidylyltransferase 2 (CDS2, O95674); Cardiolipin synthase (CRLS1, Q9UJA2); CDP-diacylglycerol--glycerol-3-phosphate 3-phosphatidyltransferase, mitochondrial (PGS1, Q32NB8); Glycerol-3-phosphate acyltransferase 1, mitochondrial (GPAM, Q9HCL2); Glycerol-3-phosphate dehydrogenase [NAD(+)], cytoplasmic (GPD1, P21695); Phosphatidylglycerophosphatase and protein-tyrosine phosphatase 1 (PTPMT1, Q8WUK0); 1-acyl-sn-glycerol-3-phosphate acyltransferase epsilon (AGPAT5, Q9NUQ2)

Metabolites
CDP-DG(i-12:0/i-20:0); CDP-DG(i-13:0/i-22:0); CL(i-13:0/i-22:0/i-12:0/i-20:0); Coenzyme A; Cytidine monophosphate; Cytidine triphosphate; Dihydroxyacetone phosphate; Glycerol 3-phosphate; Hydrogen Ion; Isodocosanoyl-CoA; Isotridecanoyl-CoA; LPA(i-13:0/0:0); NAD; NADH; PA(i-13:0/i-22:0); PG(i-13:0/i-22:0); PGP(i-13:0/i-22:0); Phosphate; Pyrophosphate; Water

Steps
1. NADH + Dihydroxyacetone phosphate + Hydrogen Ion => NAD + Glycerol 3-phosphate; catalyst: Glycerol-3-phosphate dehydrogenase [NAD(+)], cytoplasmic (GPD1)
2. Isotridecanoyl-CoA + Glycerol 3-phosphate => Coenzyme A + LPA(i-13:0/0:0); catalyst: Glycerol-3-phosphate acyltransferase 1, mitochondrial (GPAM)
3. LPA(i-13:0/0:0) + Isodocosanoyl-CoA => Coenzyme A + PA(i-13:0/i-22:0); catalyst: 1-acyl-sn-glycerol-3-phosphate acyltransferase epsilon (AGPAT5)
4. Cytidine triphosphate + PA(i-13:0/i-22:0) => CDP-DG(i-13:0/i-22:0) + Pyrophosphate; catalyst: Phosphatidate cytidylyltransferase 2 (CDS2); EC 2.7.7.41
5. CDP-DG(i-13:0/i-22:0) + Glycerol 3-phosphate => Cytidine monophosphate + PGP(i-13:0/i-22:0); catalyst: CDP-diacylglycerol--glycerol-3-phosphate 3-phosphatidyltransferase, mitochondrial (PGS1); EC 2.7.8.5
6. Water + PGP(i-13:0/i-22:0) => PG(i-13:0/i-22:0) + Phosphate; catalyst: Phosphatidylglycerophosphatase and protein-tyrosine phosphatase 1 (PTPMT1)
7. CDP-DG(i-12:0/i-20:0) + PG(i-13:0/i-22:0) => Cytidine monophosphate + CL(i-13:0/i-22:0/i-12:0/i-20:0); catalyst: Cardiolipin synthase (CRLS1)

Linked pathways
Glycolysis via Dihydroxyacetone phosphate

References
PMID 16678169, PMID 21173190, PMID 22409430, PMID 18238778, PMID 16460752, PMID 24549054, PMID 7772607, PMID 14702039, PMID 17974005